A KEGG organism pathway
Organism: Escherichia coli APEC O78 (APEC) (Prokaryotes > Bacteria > Enterobacteria > Escherichia)
Projected from a reference pathway through KEGG orthologs, so not all of it need apply to this organism.

## Reaction sequence 1
(1) 3-Phospho-D-glycerate => 3-Phosphonooxypyruvate. 3-Phospho-D-glycerate + NAD+ <=> 3-Phosphonooxypyruvate + NADH + H+ (R01513, EC 1.1.1.95). Catalysed by D-3-phosphoglycerate dehydrogenase / 2-oxoglutarate reductase: APECO78_18275.
(2) 3-Phosphonooxypyruvate => O-Phospho-L-serine. O-Phospho-L-serine + 2-Oxoglutarate <=> 3-Phosphonooxypyruvate + L-Glutamate (R04173, EC 2.6.1.52). Catalysed by phosphoserine aminotransferase: APECO78_08515.
(3) O-Phospho-L-serine => L-Serine. O-Phospho-L-serine + H2O <=> L-Serine + Orthophosphate (R00582, EC 3.1.3.3). Catalysed by phosphoserine phosphatase: serB (APECO78_03390).

## Reaction sequence 2 (genes listed for only part of it)
(1) Formaldehyde => Glycerone. Reaction R01440. No gene is listed for this step.
(2) Glycerone => Glycerone phosphate. Reaction R01011. No gene is listed for this step.
(3) Glycerone phosphate <=> D-Fructose 1,6-bisphosphate. D-Fructose 1,6-bisphosphate <=> Glycerone phosphate + D-Glyceraldehyde 3-phosphate (R01068, EC 4.1.2.13). Catalysed by fructose-bisphosphate aldolase, class II: APECO78_18340; fructose-bisphosphate aldolase, class I: APECO78_14195.
(4) D-Fructose 1,6-bisphosphate => D-Fructose 6-phosphate. D-Fructose 1,6-bisphosphate + H2O <=> D-Fructose 6-phosphate + Orthophosphate (R00762, EC 3.1.3.11). Catalysed by fructose-1,6-bisphosphatase II: glpX (APECO78_00380), APECO78_18390; fructose-1,6-bisphosphatase I: APECO78_02130.

## Further reactions
  Glycine => L-Serine. 5,10-Methylenetetrahydrofolate + Glycine + H2O <=> Tetrahydrofolate + L-Serine (R00945, EC 2.1.2.1). Catalysed by glycine hydroxymethyltransferase: APECO78_16485.
  2-Phospho-D-glycerate <=> Phosphoenolpyruvate. 2-Phospho-D-glycerate <=> Phosphoenolpyruvate + H2O (R00658, EC 4.2.1.11). Catalysed by enolase 1/2/3: APECO78_17510.
  Phosphoenolpyruvate => Oxaloacetate. Orthophosphate + Oxaloacetate <=> H2O + Phosphoenolpyruvate + CO2 (R00345, EC 4.1.1.31). Catalysed by phosphoenolpyruvate carboxylase: APECO78_00570.
  Oxaloacetate => (S)-Malate. (S)-Malate + NAD+ <=> Oxaloacetate + NADH + H+ (R00342, EC 1.1.1.37). Catalysed by malate dehydrogenase: APECO78_19995.
  Acetate <=> Acetyl phosphate. ATP + Acetate <=> ADP + Acetyl phosphate (R00315, EC 2.7.2.1). Catalysed by acetate kinase: APECO78_15300.
  Acetyl phosphate <=> Acetyl-CoA. Acetyl-CoA + Orthophosphate <=> CoA + Acetyl phosphate (R00230, EC 2.3.1.8). Catalysed by phosphate acetyltransferase: APECO78_15305.
  Acetate <=> Acetyl-CoA. ATP + Acetate + CoA <=> AMP + Diphosphate + Acetyl-CoA (R00235, EC 6.2.1.1). Catalysed by acetyl-CoA synthetase: APECO78_01260.
  (2R)-3-Sulfolactate => 3-Sulfopyruvate. (2R)-3-Sulfolactate + NAD+ <=> 3-Sulfopyruvate + NADH + H+ (R07136, EC 1.1.1.37). Catalysed by malate dehydrogenase: APECO78_19995.
  D-Fructose 6-phosphate => D-Fructose 1,6-bisphosphate. ATP + D-Fructose 6-phosphate <=> ADP + D-Fructose 1,6-bisphosphate (R00756, EC 2.7.1.11). Catalysed by 6-phosphofructokinase 1: APECO78_00335; 6-phosphofructokinase 2: APECO78_12445.
  L-Serine => 5,10-Methylenetetrahydromethanopterin. L-Serine + 5,6,7,8-Tetrahydromethanopterin <=> 5,10-Methylenetetrahydromethanopterin + Glycine + H2O (R09099, EC 2.1.2.1). Catalysed by glycine hydroxymethyltransferase: APECO78_16485.
  2-Phospho-D-glycerate <=> 3-Phospho-D-glycerate (R01518, EC 5.4.2.11, 5.4.2.12). Catalysed by 2,3-bisphosphoglycerate-dependent phosphoglycerate mutase: APECO78_07270; 2,3-bisphosphoglycerate-independent phosphoglycerate mutase: APECO78_21905; 2,3-bisphosphoglycerate-dependent phosphoglycerate mutase: APECO78_03425.
  Formate => CO2. Formate + NAD+ <=> H+ + CO2 + NADH (R00519, EC 1.17.1.9). Catalysed by formate dehydrogenase major subunit: APECO78_00220, APECO78_00225; formate dehydrogenase iron-sulfur subunit: APECO78_00215; formate dehydrogenase subunit gamma: APECO78_00210.
  CO2 => Formate. CO2 + Hydrogen <=> Formate (R12754, EC 1.17.98.5). Catalysed by formate dehydrogenase (hydrogenase) / hydrogen-dependent carbon dioxide reductase: APECO78_01310, APECO78_01315.
  Pyruvate => Phosphoenolpyruvate. ATP + Pyruvate + H2O <=> AMP + Phosphoenolpyruvate + Orthophosphate (R00199, EC 2.7.9.2). Catalysed by pyruvate, water dikinase: APECO78_12335.
  S-(Hydroxymethyl)glutathione => S-Formylglutathione. S-(Hydroxymethyl)glutathione + NAD+ <=> S-Formylglutathione + NADH + H+ (R06983, EC 1.1.1.284). Catalysed by S-(hydroxymethyl)glutathione dehydrogenase / alcohol dehydrogenase: APECO78_05300.
  S-Formylglutathione => Formate. S-Formylglutathione + H2O <=> Formate + Glutathione (R00527, EC 3.1.2.12). Catalysed by S-formylglutathione hydrolase: APECO78_05295, APECO78_14485.
  Trimethylamine N-oxide => Trimethylamine. Trimethylamine + 2 Ferricytochrome c + H2O <=> Trimethylamine N-oxide + 2 Ferrocytochrome c + 2 H+ (R02560, EC 1.7.2.3). Catalysed by trimethylamine-N-oxide reductase (cytochrome c): APECO78_08975; trimethylamine-N-oxide reductase (cytochrome c): APECO78_13175.

## Other genes on the map
  APECO78_08970: trimethylamine N-oxide reductase cytochrome c-type subunit [K03532]
  torD (APECO78_08980): chaperone protein TorD [K03533]
  APECO78_13180: NapC/NirT cytochrome c domain protein [K07821]

## Compounds on the reference map, across all species
CO2; Pyruvate; Acetyl-CoA; Acetate; Oxaloacetate; Glycine; Glyoxylate; Formate; L-Serine; Formaldehyde; Phosphoenolpyruvate; L-Tyrosine; D-Fructose 6-phosphate; Tetrahydrofolate; Glycerone phosphate; D-Glyceraldehyde 3-phosphate; Methanol; 5,10-Methylenetetrahydrofolate; (S)-Malate; Hydroxypyruvate; Glycerone; 3-Phospho-D-glycerate; D-Ribulose 5-phosphate; Methylamine; Acetyl phosphate; D-Xylulose 5-phosphate; CO; D-Glycerate; 2-Oxoadipate; D-Fructose 1,6-bisphosphate; Tyramine; Dimethylamine; Trimethylamine; Sulfoacetaldehyde; 2-Phospho-D-glycerate; Methanofuran; Coenzyme F420; Formylmethanofuran; O-Phospho-L-serine; S-Formylglutathione; N-Methyl-L-glutamate; Reduced coenzyme F420; Trimethylamine N-oxide; 5,6,7,8-Tetrahydromethanopterin; 5-Formyl-5,6,7,8-tetrahydromethanopterin; Methane; 3-Phosphonooxypyruvate; Coenzyme M; 2-(Methylthio)ethanesulfonate; 5,10-Methenyltetrahydromethanopterin; L-Malyl-CoA; 5,10-Methylenetetrahydromethanopterin; 5-Methyl-5,6,7,8-tetrahydromethanopterin; Coenzyme B; 5-Amino-6-(1-D-ribitylamino)uracil; Coenzyme M 7-mercaptoheptanoylthreonine-phosphate heterodisulfide; 3-Sulfopyruvate; D-arabino-Hex-3-ulose 6-phosphate; (2R)-O-Phospho-3-sulfolactate; (2R)-3-Sulfolactate; S-(Hydroxymethyl)glutathione; (R)-(Homo)2-citrate; 2-Oxopimelate; 2-Oxosuberate; 7-Oxoheptanoic acid; 7-Mercaptoheptanoic acid; 7-Mercaptoheptanoylthreonine; (-)-threo-Iso(homo)2-citrate; (R)-(Homo)3-citrate; (-)-threo-Iso(homo)3-citrate; 5-Methyl-H4SPT; Tetrahydrosarcinapterin; Coenzyme F420-3; Coenzyme F420-1; Coenzyme F420-0; 7,8-Didemethyl-8-hydroxy-5-deazariboflavin; (2S)-Lactyl-2-diphospho-5'-guanosine; (2S)-2-Phospholactate; cis-(Homo)2-aconitate; cis-(Homo)3-aconitate; gamma-Glutamyltyramine; (5-Formylfuran-3-yl)methyl phosphate; [5-(Aminomethyl)furan-3-yl]methyl phosphate; [5-(Aminomethyl)furan-3-yl]methyl diphosphate; (4-{4-[2-(gamma-L-Glutamylamino)ethyl]phenoxymethyl}furan-2-yl)methanamine; 5-Amino-5-(4-hydroxybenzyl)-6-(D-ribitylimino)-5,6-dihydrouracil; Dehydro coenzyme F420-0; Enolpyruvoyl-2-diphospho-5'-guanosine

The pathway described above: Methane metabolism - Escherichia coli APEC O78 (APEC)
KEGG pathway ecoa00680
Class: Metabolism > Energy metabolism

Methane is metabolized principally by methanotrophs and methanogens in the global carbon cycle. Methanotrophs consume methane as the only source of carbon, while methanogens produce methane as a metabolic byproduct. Methylotrophs, which are microorganisms that can obtain energy for growth by oxidizing one-carbon compounds, such as methanol and methane, are situated between methanotrophs and methanogens. Methanogens can obtain energy for growth by converting a limited number of substrates to methane under anaerobic conditions. Three types of methanogenic pathways are known: CO2 to methane, methanol to methane, and acetate to methane. Methanogens use 2-mercaptoethanesulfonate (CoM; coenzyme M) as the terminal methyl carrier in methanogenesis and have four enzymes for CoM biosynthesis. Coenzyme B-Coenzyme M heterodisulfide reductase (Hdr), requiring for the final reaction steps of methanogenic pathway, is divided into two types: cytoplasmic HdrABC in most methanogens and membrane-bound HdrED in Methanosarcina species. In methanotrophs and methyltrophs methane is oxidized to form formaldehyde, which is at the diverging point for further oxidation to CO2 for energy source and assimilation for biosynthesis. There are three pathways that convert formaldehyde to C2 or C3 compounds: serine pathway, ribulose monophosphate pathway, and xylulose monophosphate pathway. The first two pathways are found in prokaryotes and the third is found in yeast. As a special case of methylotrophs, various amines can be used as carbon sources in trimethylamine metabolism.

## Modules complete in this genome
  Serine biosynthesis, glycerate-3P => serine (M00020)

## Related pathways
  Glycolysis / Gluconeogenesis; Pentose phosphate pathway; Glycine, serine and threonine metabolism; Lysine biosynthesis; Glyoxylate and dicarboxylate metabolism; Other carbon fixation pathways; Riboflavin metabolism; Folate biosynthesis; Nitrogen metabolism; Sulfur metabolism
